Folate biosynthesis in Anaerolinea thermophila (strain DSM 14523 / JCM 11388 / NBRC 100420 / UNI-1)
Subsystem of Path2Models BMID000000140949, a genome-scale metabolic model of Anaerolinea thermophila (strain DSM 14523 / JCM 11388 / NBRC 100420 / UNI-1). It holds 9 reactions and 9 genes.
The model assigns no subsystems; reactions are grouped by the KEGG pathway of their KEGG reaction, so a group may be only a fragment of its pathway. Arrows are two-way because the pipeline did not curate directions.

- H(+) + dihydrofolate(2-) + ADP + phosphate ⇌ ATP + L-glutamate + 7,8-dihydropteroate in the intracellular. 7,8-dihydropteroate:L-glutamate ligase (ADP-forming) (EC 6.3.2.12, 6.3.2.17), encoded by ANT_15320 or MetaCyc_GH0F_1560_MONOMER. KEGG R02237.
- Tetrahydrofolyl-[Glu](n) + ATP + L-glutamate ⇌ Tetrahydrofolyl-[Glu](n) + ADP + phosphate in the intracellular. Tetrahydrofolyl-[Glu](n):L-glutamate gamma-ligase (ADP-forming) (EC 6.3.2.17), encoded by ANT_15320. KEGG R04241.
- ATP + (6S)-5,6,7,8-tetrahydrofolate + L-glutamate ⇌ a tetrahydrofolate-glutamate + ADP + phosphate in the intracellular. Tetrahydrofolate:L-glutamate gamma-ligase (ADP-forming) (EC 6.3.2.17), encoded by ANT_15320. KEGG R00942.
- chorismate(2-) + L-glutamine zwitterion ⇌ 4-amino-4-deoxychorismate(1-) + L-glutamate in the intracellular. chorismate:L-glutamine aminotransferase (EC 2.6.1.85), encoded by MetaCyc_GH0F_168_MONOMER. KEGG R01716.
- H(+) + pyruvate + 4-aminobenzoate ⇌ 4-amino-4-deoxychorismate(1-) in the intracellular. 4-amino-4-deoxychorismate pyruvate-lyase (EC 4.1.3.38), no gene assigned. KEGG R05553.
- H2O + GTP ⇌ diphosphate(3-) + cyclic pyranopterin monophosphate hydrate in the intracellular. GTP 8,9-lyase (cyclic pyranopterin monophosphate-forming) (EC 4.1.99.18), encoded by ANT_19830 or ANT_22480 or ANT_25450. KEGG R09394.
- cyclic pyranopterin monophosphate hydrate + 2 a sulfur acceptor ⇌ Molybdopterin in the intracellular. R09395, encoded by ANT_03480 or ANT_22470. KEGG R09395.
- 3 H(+) + 7-cyano-7-deazaguanine + 2 NADPH ⇌ 7-ammoniomethyl-7-deazaguanine + 2 NADP(+) in the intracellular. 7-aminomethyl-7-carbaguanine:NADP+ oxidoreductase (EC 1.7.1.13), no gene assigned. KEGG R07605.
- H(+) + dihydrofolate(2-) + NADPH ⇌ NADP(+) + (6S)-5,6,7,8-tetrahydrofolate in the intracellular. 5,6,7,8-tetrahydrofolate:NADP+ oxidoreductase (EC 1.5.1.3), encoded by MetaCyc_GH0F_706_MONOMER. KEGG R00939.